# Nucleotide metabolism - Acetilactobacillus jinshanensis
KEGG pathway lji01232
Organism: Acetilactobacillus jinshanensis (Prokaryotes > Bacteria > Bacilli > Acetilactobacillus)
The steps and any description are KEGG's general ones. This genome's genes are matched to them by orthology.
Class: Pathway map

Guanine ribonucleotide biosynthesis, IMP => GDP,GTP (module M00050, partly present):
Step 1: IMP => Xanthosine 5'-phosphate. IMP + NAD+ + H2O <=> Xanthosine 5'-phosphate + NADH + H+ (R01130, EC 1.1.1.205). Catalysed by IMP dehydrogenase: ELX58_03735.
Step 2: Xanthosine 5'-phosphate => GMP. ATP + Xanthosine 5'-phosphate + Ammonia <=> AMP + Diphosphate + GMP (R01230, EC 6.3.5.2). Catalysed by GMP synthase (glutamine-hydrolysing): ELX58_03740. Alternatively: ATP + Xanthosine 5'-phosphate + L-Glutamine + H2O <=> AMP + Diphosphate + GMP + L-Glutamate (R01231, EC 6.3.5.2). Catalysed by GMP synthase (glutamine-hydrolysing): ELX58_03740.
Step 3: GMP <=> GDP. ATP + GMP <=> ADP + GDP (R00332, EC 2.7.4.8). Catalysed by guanylate kinase: ELX58_05680.
Step 4: GDP <=> GTP. Reaction R00330. No gene is listed for this step.

Deoxyribonucleotide biosynthesis, ADP/GDP/CDP/UDP => dATP/dGTP/dCTP/dUTP (module M00053, partly present):
Step 1: ADP => dADP. dADP + Thioredoxin disulfide + H2O <=> Thioredoxin + ADP (R02017, EC 1.17.4.1). Catalysed by ribonucleoside-diphosphate reductase alpha chain: nrdE (ELX58_06970); ribonucleoside-diphosphate reductase beta chain: nrdF (ELX58_06975).
Step 2: dADP <=> dATP. Reaction R01137. No gene is listed for this step.
Step 3: New starting compound: GDP => dGDP. dGDP + Thioredoxin disulfide + H2O <=> GDP + Thioredoxin (R02019, EC 1.17.4.1). Catalysed by ribonucleoside-diphosphate reductase alpha chain: nrdE; ribonucleoside-diphosphate reductase beta chain: nrdF.
Step 4: dGDP <=> dGTP. Reaction R01857. No gene is listed for this step.
Step 5: New starting compound: CDP => dCDP. dCDP + Thioredoxin disulfide + H2O <=> Thioredoxin + CDP (R02024, EC 1.17.4.1). Catalysed by ribonucleoside-diphosphate reductase alpha chain: nrdE; ribonucleoside-diphosphate reductase beta chain: nrdF.
Step 6: dCDP <=> dCTP. Reaction R02326. No gene is listed for this step.
Step 7: New starting compound: UDP <=> dUDP. dUDP + Thioredoxin disulfide + H2O <=> Thioredoxin + UDP (R02018, EC 1.17.4.1). Catalysed by ribonucleoside-diphosphate reductase alpha chain: nrdE; ribonucleoside-diphosphate reductase beta chain: nrdF.
Step 8: dUDP <=> dUTP. Reaction R02331. No gene is listed for this step.

Pyrimidine deoxyribonucleotide biosynthesis, UDP => dTTP (module M00938, partly present):
Step 1: UDP <=> dUDP. Reaction R02018 (nrdE, nrdF), as in step 7 of module M00053.
Step 2: dUDP <=> dUTP. Reaction R02331. No gene is listed for this step.
Step 3: dUTP => dUMP. dUTP + H2O <=> dUMP + Diphosphate (R02100, EC 3.6.1.23). Catalysed by dUTP diphosphatase: ELX58_07055.
Step 4: dUMP => dTMP. dUMP + 5,10-Methylenetetrahydrofolate <=> Dihydrofolate + dTMP (R02101, EC 2.1.1.45). Catalysed by thymidylate synthase: ELX58_02370.
Step 5: dTMP => dTDP. ATP + dTMP <=> ADP + dTDP (R02094, EC 2.7.4.9). Catalysed by dTMP kinase: ELX58_06935.
Step 6: dTDP <=> dTTP. Reaction R02093. No gene is listed for this step.

Adenine ribonucleotide biosynthesis, IMP => ADP,ATP (module M00049, partly present):
Step 1: IMP => N6-(1,2-Dicarboxyethyl)-AMP. GTP + IMP + L-Aspartate <=> GDP + Orthophosphate + N6-(1,2-Dicarboxyethyl)-AMP (R01135, EC 6.3.4.4). Catalysed by adenylosuccinate synthase: ELX58_05050.
Step 2: N6-(1,2-Dicarboxyethyl)-AMP => AMP. N6-(1,2-Dicarboxyethyl)-AMP <=> Fumarate + AMP (R01083, EC 4.3.2.2). Catalysed by adenylosuccinate lyase: purB (ELX58_05055).
Step 3: AMP <=> ADP. ATP + AMP <=> 2 ADP (R00127, EC 2.7.4.3). Catalysed by adenylate kinase: ELX58_01415.
Step 4: ADP <=> ATP. Reaction R00331. No gene is listed for this step.

Pyrimidine ribonucleotide biosynthesis, UMP => UDP/UTP,CDP/CTP (module M00052, partly present):
Step 1: UMP <=> UDP. ATP + UMP <=> ADP + UDP (R00158, EC 2.7.4.22). Catalysed by uridylate kinase: ELX58_02010.
Step 2: UDP <=> UTP. Reaction R00156. No gene is listed for this step.
Step 3: UTP => CTP. ATP + UTP + Ammonia <=> ADP + Orthophosphate + CTP (R00571, EC 6.3.4.2). Catalysed by CTP synthase: ELX58_07215. Alternatively: ATP + UTP + L-Glutamine + H2O <=> ADP + Orthophosphate + CTP + L-Glutamate (R00573, EC 6.3.4.2). Catalysed by CTP synthase: ELX58_07215.
Step 4: CTP <=> CDP. Reaction R00570. No gene is listed for this step.

Further reactions:
Adenine <=> AMP. AMP + Diphosphate <=> Adenine + 5-Phospho-alpha-D-ribose 1-diphosphate (R00190, EC 2.4.2.7). Catalysed by adenine phosphoribosyltransferase: ELX58_01965.
Adenine => Hypoxanthine. Adenine + H2O <=> Hypoxanthine + Ammonia (R01244, EC 3.5.4.2). Catalysed by adenine deaminase: add (ELX58_02690).
Hypoxanthine => IMP. IMP + Diphosphate <=> Hypoxanthine + 5-Phospho-alpha-D-ribose 1-diphosphate (R01132, EC 2.4.2.8). Catalysed by hypoxanthine phosphoribosyltransferase: hpt (ELX58_05060), hpt (ELX58_07145).
Guanine => GMP. GMP + Diphosphate <=> Guanine + 5-Phospho-alpha-D-ribose 1-diphosphate (R01229, EC 2.4.2.8). Catalysed by hypoxanthine phosphoribosyltransferase: hpt.
dGMP <=> dGDP. ATP + dGMP <=> ADP + dGDP (R02090, EC 2.7.4.8). Catalysed by guanylate kinase: ELX58_05680.
Uracil => UMP. UMP + Diphosphate <=> Uracil + 5-Phospho-alpha-D-ribose 1-diphosphate (R00966, EC 2.4.2.9). Catalysed by uracil phosphoribosyltransferase: ELX58_02795, ELX58_03725; pyrimidine operon attenuation protein / uracil phosphoribosyltransferase: pyrR (ELX58_05215).
Uridine => UMP. ATP + Uridine <=> ADP + UMP (R00964, EC 2.7.1.48). Catalysed by uridine kinase: ELX58_03920, ELX58_05820.
Uridine => UMP. GTP + Uridine <=> GDP + UMP (R00968, EC 2.7.1.48). Catalysed by uridine kinase: ELX58_03920, ELX58_05820.
Cytidine => CMP. ATP + Cytidine <=> ADP + CMP (R00513, EC 2.7.1.48). Catalysed by uridine kinase: ELX58_03920, ELX58_05820.
CMP <=> CDP. ATP + CMP <=> ADP + CDP (R00512, EC 2.7.4.25). Catalysed by CMP/dCMP kinase: ELX58_02340.
Cytidine => CMP. GTP + Cytidine <=> GDP + CMP (R00517, EC 2.7.1.48). Catalysed by uridine kinase: ELX58_03920, ELX58_05820.
dCMP => dUMP. dCMP + H2O <=> dUMP + Ammonia (R01663, EC 3.5.4.12). Catalysed by dCMP deaminase: ELX58_01900.
dUMP => dUDP. ATP + dUMP <=> ADP + dUDP (R02098, EC 2.7.4.9). Catalysed by dTMP kinase: ELX58_06935.
Deoxyuridine => dUMP. ATP + Deoxyuridine <=> ADP + dUMP (R02099, EC 2.7.1.21). Catalysed by thymidine kinase: ELX58_02905, ELX58_05045.
dCMP <=> dCDP. ATP + dCMP <=> ADP + dCDP (R01665, EC 2.7.4.25). Catalysed by CMP/dCMP kinase: ELX58_02340.
Thymidine => dTMP. ATP + Thymidine <=> ADP + dTMP (R01567, EC 2.7.1.21). Catalysed by thymidine kinase: ELX58_02905, ELX58_05045.
Xanthine => Xanthosine 5'-phosphate. Xanthosine 5'-phosphate + Diphosphate <=> Xanthine + 5-Phospho-alpha-D-ribose 1-diphosphate (R02142, EC 2.4.2.8). Catalysed by hypoxanthine phosphoribosyltransferase: hpt.
ATP => dATP. ATP + Formate <=> dATP + CO2 + H2O (R11634, EC 1.1.98.6). Catalysed by ribonucleoside-triphosphate reductase (formate): nrdD (ELX58_02890).
GTP => dGTP. GTP + Formate <=> dGTP + CO2 + H2O (R11633, EC 1.1.98.6). Catalysed by ribonucleoside-triphosphate reductase (formate): nrdD.
UTP => dUTP. UTP + Formate <=> dUTP + CO2 + H2O (R11635, EC 1.1.98.6). Catalysed by ribonucleoside-triphosphate reductase (formate): nrdD.
CTP => dCTP. CTP + Formate <=> dCTP + CO2 + H2O (R11636, EC 1.1.98.6). Catalysed by ribonucleoside-triphosphate reductase (formate): nrdD.
XTP => Xanthosine 5'-phosphate. XTP + H2O <=> Xanthosine 5'-phosphate + Diphosphate (R02720, EC 3.6.1.66). Catalysed by XTP/dITP diphosphohydrolase: ELX58_06365.
dITP => 2'-Deoxyinosine 5'-phosphate. dITP + H2O <=> 2'-Deoxyinosine 5'-phosphate + Diphosphate (R03531, EC 3.6.1.66). Catalysed by XTP/dITP diphosphohydrolase: ELX58_06365.
dAMP <=> dADP. ATP + dAMP <=> ADP + dADP (R01547, EC 2.7.4.3). Catalysed by adenylate kinase: ELX58_01415.
